MetaCyc:NAD de novo biosynthesis I in an organism or community that the file does not name
Subsystem of Model Exported from COBRA Toolbox (emilpaulitz/PCM), a genome-scale metabolic model of an organism or community that the file does not name. It holds 6 reactions and 2 genes.

1. L-aspartate:oxygen oxidoreductase (R00481), EC 1.4.3.16
   O2, oxygen + Aspartate => Hydrogen peroxide + iminoaspartate  (chloroplast)
   Genes: ATBay_0_5G22540
   Rhea 25876, 25877; KEGG R00481; MetaNetX MNXR198894

2. Quinolinate synthase (QS_h), EC 2.5.1.72
   glycerone phosphate + iminoaspartate => 2 H2O, water + Orthophosphate + H+, proton + quinolinate  (chloroplast)
   Genes: ATBay_0_5G49100
   Rhea 25888, 25889; KEGG R04292; MetaNetX MNXR195550

3. deamido-NAD+:L-glutamine amido-ligase (AMP-forming) (R00257), EC 6.3.5.1
   H2O, water + Adenosine 5-triphosphate + Glutamine + Deamino-NAD+ => NAD+ + Diphosphate, Pyrophosphate + Adenosine 5-monophosphate + Glutamate + H+, proton  (chloroplast)
   Rhea 24384, 24385; KEGG R00257; MetaNetX MNXR190938
   Note: Evidence and GPR from Uniprot or BRENDA

4. quinolinic acid phosphoribosyltransferase (QAPRTase_h), EC 2.4.2.19
   2 H+, proton + 5-Phosphoribosyl 1-pyrophosphate + quinolinate => CO2, carbon dioxide + Diphosphate, Pyrophosphate + Nicotinic acid ribonucleotide  (chloroplast)
   Rhea 12733, 12734; KEGG R03348; MetaNetX MNXR188515

5. ATP:nicotinamide-nucleotide adenylyltransferase (R03005), EC 2.7.7.1, 2.7.7.18
   Adenosine 5-triphosphate + H+, proton + Nicotinic acid ribonucleotide => Diphosphate, Pyrophosphate + Deamino-NAD+  (chloroplast)
   Rhea 22860, 22861; KEGG R03005; MetaNetX MNXR188513
   Note: Evidence and GPR from Uniprot or BRENDA

6. deamido-NAD+:ammonia ligase (AMP-forming) (R00189), EC 6.3.1.5, 6.3.5.1
   Adenosine 5-triphosphate + Ammonia + Deamino-NAD+ => NAD+ + Diphosphate, Pyrophosphate + Adenosine 5-monophosphate + H+, proton  (chloroplast)
   Rhea 21188, 21189; KEGG R00189; MetaNetX MNXR188487
   Note: Evidence and GPR from Uniprot or BRENDA